Pathway: Metabolic pathways - Neisseria shayeganii (part 2 of 6)
KEGG pathway nsg01100
Organism: Neisseria shayeganii (Prokaryotes > Bacteria > Betaproteobacteria > Neisseria)
Genes are placed on KEGG's reference pathway by orthology. The organism may not use every step.

Histidine biosynthesis, PRPP => histidine (module M00026, complete in this genome):
(1) 5-Phospho-alpha-D-ribose 1-diphosphate <=> 1-(5-Phospho-D-ribosyl)-ATP. 1-(5-Phospho-D-ribosyl)-ATP + Diphosphate <=> ATP + 5-Phospho-alpha-D-ribose 1-diphosphate (R01071, EC 2.4.2.17). Catalysed by ATP phosphoribosyltransferase: H3L94_08025; ATP phosphoribosyltransferase regulatory subunit: H3L94_05370.
(2) 1-(5-Phospho-D-ribosyl)-ATP <=> Phosphoribosyl-AMP. 1-(5-Phospho-D-ribosyl)-ATP + H2O <=> Phosphoribosyl-AMP + Diphosphate (R04035, EC 3.6.1.31). Catalysed by phosphoribosyl-ATP pyrophosphohydrolase: H3L94_09565.
(3) Phosphoribosyl-AMP <=> 5-(5-Phospho-D-ribosylaminoformimino)-1-(5-phosphoribosyl)-imidazole-4-carboxamide. Phosphoribosyl-AMP + H2O <=> 5-(5-Phospho-D-ribosylaminoformimino)-1-(5-phosphoribosyl)-imidazole-4-carboxamide (R04037, EC 3.5.4.19). Catalysed by phosphoribosyl-AMP cyclohydrolase: hisI (H3L94_09570).
(4) 5-(5-Phospho-D-ribosylaminoformimino)-1-(5-phosphoribosyl)-imidazole-4-carboxamide <=> N-(5'-Phospho-D-1'-ribulosylformimino)-5-amino-1-(5''-phospho-D-ribosyl)-4-imidazolecarboxamide (R04640, EC 5.3.1.16). Catalysed by phosphoribosylformimino-5-aminoimidazole carboxamide ribotide isomerase: hisA (H3L94_08755).
(5) N-(5'-Phospho-D-1'-ribulosylformimino)-5-amino-1-(5''-phospho-D-ribosyl)-4-imidazolecarboxamide <=> D-erythro-1-(Imidazol-4-yl)glycerol 3-phosphate. N-(5'-Phospho-D-1'-ribulosylformimino)-5-amino-1-(5''-phospho-D-ribosyl)-4-imidazolecarboxamide + L-Glutamine <=> D-erythro-1-(Imidazol-4-yl)glycerol 3-phosphate + 1-(5'-Phosphoribosyl)-5-amino-4-imidazolecarboxamide + L-Glutamate (R04558, EC 4.3.2.10). Catalysed by imidazole glycerol-phosphate synthase subunit HisF: hisF (H3L94_08745); imidazole glycerol-phosphate synthase subunit HisH: hisH (H3L94_08760).
(6) D-erythro-1-(Imidazol-4-yl)glycerol 3-phosphate <=> 3-(Imidazol-4-yl)-2-oxopropyl phosphate. D-erythro-1-(Imidazol-4-yl)glycerol 3-phosphate <=> 3-(Imidazol-4-yl)-2-oxopropyl phosphate + H2O (R03457, EC 4.2.1.19). Catalysed by imidazoleglycerol-phosphate dehydratase: hisB (H3L94_07200).
(7) 3-(Imidazol-4-yl)-2-oxopropyl phosphate <=> L-Histidinol phosphate. L-Histidinol phosphate + 2-Oxoglutarate <=> 3-(Imidazol-4-yl)-2-oxopropyl phosphate + L-Glutamate (R03243, EC 2.6.1.9). Catalysed by histidinol-phosphate aminotransferase: H3L94_02445.
(8) L-Histidinol phosphate <=> L-Histidinol. Reaction R03013. No gene is listed for this step.
(9) L-Histidinol <=> L-Histidinal. L-Histidinol + NAD+ <=> L-Histidinal + NADH + H+ (R03012, EC 1.1.1.23). Catalysed by histidinol dehydrogenase: hisD (H3L94_08005).
(10) L-Histidinal <=> L-Histidine. L-Histidinal + H2O + NAD+ <=> L-Histidine + NADH + H+ (R01163, EC 1.1.1.23). Catalysed by histidinol dehydrogenase: hisD.

Deoxyribonucleotide biosynthesis, ADP/GDP/CDP/UDP => dATP/dGTP/dCTP/dUTP (module M00053, complete in this genome):
(1) ADP <=> dADP. dADP + Thioredoxin disulfide + H2O <=> Thioredoxin + ADP (R02017, EC 1.17.4.1). Catalysed by ribonucleoside-diphosphate reductase alpha chain: nrdA (H3L94_05430); ribonucleoside-diphosphate reductase beta chain: nrdB (H3L94_05445).
(2) dADP <=> dATP. ATP + dADP <=> ADP + dATP (R01137, EC 2.7.4.6). Catalysed by nucleoside-diphosphate kinase: ndk (H3L94_03680).
(3) New starting compound: GDP <=> dGDP. dGDP + Thioredoxin disulfide + H2O <=> GDP + Thioredoxin (R02019, EC 1.17.4.1). Catalysed by ribonucleoside-diphosphate reductase alpha chain: nrdA; ribonucleoside-diphosphate reductase beta chain: nrdB.
(4) dGDP <=> dGTP. ATP + dGDP <=> ADP + dGTP (R01857, EC 2.7.4.6). Catalysed by nucleoside-diphosphate kinase: ndk.
(5) New starting compound: CDP <=> dCDP. dCDP + Thioredoxin disulfide + H2O <=> Thioredoxin + CDP (R02024, EC 1.17.4.1). Catalysed by ribonucleoside-diphosphate reductase alpha chain: nrdA; ribonucleoside-diphosphate reductase beta chain: nrdB.
(6) dCDP <=> dCTP. ATP + dCDP <=> ADP + dCTP (R02326, EC 2.7.4.6). Catalysed by nucleoside-diphosphate kinase: ndk.
(7) New starting compound: UDP <=> dUDP. dUDP + Thioredoxin disulfide + H2O <=> Thioredoxin + UDP (R02018, EC 1.17.4.1). Catalysed by ribonucleoside-diphosphate reductase alpha chain: nrdA; ribonucleoside-diphosphate reductase beta chain: nrdB.
(8) dUDP <=> dUTP. ATP + dUDP <=> ADP + dUTP (R02331, EC 2.7.4.6). Catalysed by nucleoside-diphosphate kinase: ndk.

PreQ1 biosynthesis, GTP => 7-Aminomethyl-7-deazaguanine (module M00988, complete in this genome):
(1) GTP <=> Formamidopyrimidine nucleoside triphosphate. Reaction R00428 (H3L94_03980), as in step 1 of module M00126.
(2) Formamidopyrimidine nucleoside triphosphate <=> 2,5-Diaminopyrimidine nucleoside triphosphate. Reaction R05046 (H3L94_03980), as in step 2 of module M00126.
(3) 2,5-Diaminopyrimidine nucleoside triphosphate <=> 2,5-Diamino-6-(5'-triphosphoryl-3',4'-trihydroxy-2'-oxopentyl)-amino-4-oxopyrimidine. Reaction R05048 (H3L94_03980), as in step 3 of module M00126.
(4) 2,5-Diamino-6-(5'-triphosphoryl-3',4'-trihydroxy-2'-oxopentyl)-amino-4-oxopyrimidine <=> 7,8-Dihydroneopterin 3'-triphosphate. Reaction R04639 (H3L94_03980), as in step 4 of module M00126.
(5) 7,8-Dihydroneopterin 3'-triphosphate <=> 6-Carboxy-5,6,7,8-tetrahydropterin. 7,8-Dihydroneopterin 3'-triphosphate + H2O <=> 6-Carboxy-5,6,7,8-tetrahydropterin + Acetaldehyde + Triphosphate (R09959, EC 4.1.2.50). Catalysed by 6-pyruvoyltetrahydropterin/6-carboxytetrahydropterin synthase: queD (H3L94_06200).
(6) 6-Carboxy-5,6,7,8-tetrahydropterin <=> 7-Carboxy-7-carbaguanine. 6-Carboxy-5,6,7,8-tetrahydropterin <=> 7-Carboxy-7-carbaguanine + Ammonia (R10002, EC 4.3.99.3). Catalysed by 7-carboxy-7-deazaguanine synthase: H3L94_06205.
(7) 7-Carboxy-7-carbaguanine <=> 7-Cyano-7-carbaguanine. 2 ATP + Ammonia + 7-Carboxy-7-carbaguanine <=> 2 AMP + 2 Diphosphate + 7-Cyano-7-carbaguanine (R09978, EC 6.3.4.20). Catalysed by 7-cyano-7-deazaguanine synthase: queC (H3L94_06195).
(8) 7-Cyano-7-carbaguanine <=> 7-Aminomethyl-7-carbaguanine. 7-Aminomethyl-7-carbaguanine + 2 NADP+ <=> 7-Cyano-7-carbaguanine + 2 NADPH + 2 H+ (R07605, EC 1.7.1.13). Catalysed by 7-cyano-7-deazaguanine reductase: queF (H3L94_03280).

Shikimate pathway, phosphoenolpyruvate + erythrose-4P => chorismate (module M00022, complete in this genome):
(1) Phosphoenolpyruvate + D-Erythrose 4-phosphate <=> 2-Dehydro-3-deoxy-D-arabino-heptonate 7-phosphate. Phosphoenolpyruvate + D-Erythrose 4-phosphate + H2O <=> 2-Dehydro-3-deoxy-D-arabino-heptonate 7-phosphate + Orthophosphate (R01826, EC 2.5.1.54). Catalysed by 3-deoxy-7-phosphoheptulonate synthase: aroG (H3L94_03285); 3-deoxy-7-phosphoheptulonate synthase: H3L94_08470.
(2) 2-Dehydro-3-deoxy-D-arabino-heptonate 7-phosphate <=> 3-Dehydroquinate. 2-Dehydro-3-deoxy-D-arabino-heptonate 7-phosphate <=> 3-Dehydroquinate + Orthophosphate (R03083, EC 4.2.3.4). Catalysed by 3-dehydroquinate synthase: aroB (H3L94_06595).
(3) 3-Dehydroquinate <=> 3-Dehydroshikimate. 3-Dehydroquinate <=> 3-Dehydroshikimate + H2O (R03084, EC 4.2.1.10). Catalysed by 3-dehydroquinate dehydratase II: aroQ (H3L94_01150).
(4) 3-Dehydroshikimate <=> Shikimate. Shikimate + NADP+ <=> 3-Dehydroshikimate + NADPH + H+ (R02413, EC 1.1.1.25). Catalysed by shikimate dehydrogenase: aroE (H3L94_07500).
(5) Shikimate <=> Shikimate 3-phosphate. ATP + Shikimate <=> ADP + Shikimate 3-phosphate (R02412, EC 2.7.1.71). Catalysed by shikimate kinase: H3L94_06590.
(6) Shikimate 3-phosphate <=> 5-O-(1-Carboxyvinyl)-3-phosphoshikimate. Phosphoenolpyruvate + Shikimate 3-phosphate <=> Orthophosphate + 5-O-(1-Carboxyvinyl)-3-phosphoshikimate (R03460, EC 2.5.1.19). Catalysed by 3-phosphoshikimate 1-carboxyvinyltransferase: aroA (H3L94_03925).
(7) 5-O-(1-Carboxyvinyl)-3-phosphoshikimate <=> Chorismate. 5-O-(1-Carboxyvinyl)-3-phosphoshikimate <=> Chorismate + Orthophosphate (R01714, EC 4.2.3.5). Catalysed by chorismate synthase: aroC (H3L94_04510).

UDP-MurNAc biosynthesis, Fru-6P => UDP-MurNAc (module M00995, complete in this genome):
(1) D-Fructose 6-phosphate <=> D-Glucosamine 6-phosphate. L-Glutamine + D-Fructose 6-phosphate <=> L-Glutamate + D-Glucosamine 6-phosphate (R00768, EC 2.6.1.16). Catalysed by glutamine---fructose-6-phosphate transaminase (isomerizing): glmS (H3L94_11715).
(2) D-Glucosamine 6-phosphate <=> alpha-D-Glucosamine 1-phosphate. alpha-D-Glucosamine 1-phosphate <=> D-Glucosamine 6-phosphate (R02060, EC 5.4.2.10). Catalysed by phosphoglucosamine mutase: glmM (H3L94_05635).
(3) alpha-D-Glucosamine 1-phosphate <=> N-Acetyl-alpha-D-glucosamine 1-phosphate. Acetyl-CoA + alpha-D-Glucosamine 1-phosphate <=> CoA + N-Acetyl-alpha-D-glucosamine 1-phosphate (R05332, EC 2.3.1.157). Catalysed by bifunctional UDP-N-acetylglucosamine pyrophosphorylase / glucosamine-1-phosphate N-acetyltransferase: glmU (H3L94_00025).
(4) N-Acetyl-alpha-D-glucosamine 1-phosphate <=> UDP-N-acetyl-alpha-D-glucosamine. UTP + N-Acetyl-alpha-D-glucosamine 1-phosphate <=> Diphosphate + UDP-N-acetyl-alpha-D-glucosamine (R00416, EC 2.7.7.23). Catalysed by bifunctional UDP-N-acetylglucosamine pyrophosphorylase / glucosamine-1-phosphate N-acetyltransferase: glmU.
(5) UDP-N-acetyl-alpha-D-glucosamine <=> UDP-N-acetyl-3-(1-carboxyvinyl)-D-glucosamine. Phosphoenolpyruvate + UDP-N-acetyl-alpha-D-glucosamine <=> UDP-N-acetyl-3-(1-carboxyvinyl)-D-glucosamine + Orthophosphate (R00660, EC 2.5.1.7). Catalysed by UDP-N-acetylglucosamine 1-carboxyvinyltransferase: murA (H3L94_10670).
(6) UDP-N-acetyl-3-(1-carboxyvinyl)-D-glucosamine <=> UDP-N-acetylmuramate. UDP-N-acetylmuramate + NAD+ <=> UDP-N-acetyl-3-(1-carboxyvinyl)-D-glucosamine + NADH + H+ (R03191, EC 1.3.1.98). Catalysed by UDP-N-acetylmuramate dehydrogenase: murB (H3L94_00420). Alternatively: UDP-N-acetylmuramate + NADP+ <=> UDP-N-acetyl-3-(1-carboxyvinyl)-D-glucosamine + NADPH + H+ (R03192, EC 1.3.1.98). Catalysed by UDP-N-acetylmuramate dehydrogenase: murB.

Tryptophan biosynthesis, chorismate => tryptophan (module M00023, complete in this genome):
(1) Chorismate <=> Anthranilate. Chorismate + Ammonia <=> Anthranilate + Pyruvate + H2O (R00985, EC 4.1.3.27). Catalysed by anthranilate synthase component I: H3L94_09285; anthranilate synthase component II: H3L94_06075. Alternatively: Chorismate + L-Glutamine <=> Anthranilate + Pyruvate + L-Glutamate (R00986, EC 4.1.3.27). Catalysed by anthranilate synthase component I: H3L94_09285; anthranilate synthase component II: H3L94_06075.
(2) Anthranilate <=> N-(5-Phospho-D-ribosyl)anthranilate. N-(5-Phospho-D-ribosyl)anthranilate + Diphosphate <=> Anthranilate + 5-Phospho-alpha-D-ribose 1-diphosphate (R01073, EC 2.4.2.18). Catalysed by anthranilate phosphoribosyltransferase: trpD (H3L94_06100).
(3) N-(5-Phospho-D-ribosyl)anthranilate <=> 1-(2-Carboxyphenylamino)-1-deoxy-D-ribulose 5-phosphate (R03509, EC 5.3.1.24). Catalysed by phosphoribosylanthranilate isomerase: H3L94_01775.
(4) 1-(2-Carboxyphenylamino)-1-deoxy-D-ribulose 5-phosphate <=> Indoleglycerol phosphate. 1-(2-Carboxyphenylamino)-1-deoxy-D-ribulose 5-phosphate <=> Indoleglycerol phosphate + CO2 + H2O (R03508, EC 4.1.1.48). Catalysed by indole-3-glycerol phosphate synthase: trpC (H3L94_05955).
(5) Indoleglycerol phosphate <=> L-Tryptophan. L-Serine + Indoleglycerol phosphate <=> L-Tryptophan + D-Glyceraldehyde 3-phosphate + H2O (R02722, EC 4.2.1.20). Catalysed by tryptophan synthase alpha chain: H3L94_07085; tryptophan synthase beta chain: trpB (H3L94_01135), trpB (H3L94_03965).

De novo pyrimidine biosynthesis, glutamine (+ PRPP) => UMP (module M00051, complete in this genome):
(1) L-Glutamine <=> Carbamoyl phosphate. 2 ATP + L-Glutamine + HCO3- + H2O <=> 2 ADP + Orthophosphate + L-Glutamate + Carbamoyl phosphate (R00575, EC 6.3.5.5). Catalysed by carbamoyl-phosphate synthase large subunit: carB (H3L94_03070); carbamoyl-phosphate synthase small subunit: carA (H3L94_03795).
(2) Carbamoyl phosphate <=> N-Carbamoyl-L-aspartate. Carbamoyl phosphate + L-Aspartate <=> Orthophosphate + N-Carbamoyl-L-aspartate (R01397, EC 2.1.3.2). Catalysed by aspartate carbamoyltransferase catalytic subunit: pyrB (H3L94_10450); aspartate carbamoyltransferase regulatory subunit: H3L94_10460.
(3) N-Carbamoyl-L-aspartate <=> (S)-Dihydroorotate. (S)-Dihydroorotate + H2O <=> N-Carbamoyl-L-aspartate (R01993, EC 3.5.2.3). Catalysed by dihydroorotase: pyrC (H3L94_11585).
(4) (S)-Dihydroorotate <=> Orotate. (S)-Dihydroorotate + Quinone <=> Orotate + Hydroquinone (R01868, EC 1.3.5.2). Catalysed by dihydroorotate dehydrogenase: H3L94_00390.
(5) Orotate + 5-Phospho-alpha-D-ribose 1-diphosphate <=> Orotidine 5'-phosphate. Orotidine 5'-phosphate + Diphosphate <=> Orotate + 5-Phospho-alpha-D-ribose 1-diphosphate (R01870, EC 2.4.2.10). Catalysed by orotate phosphoribosyltransferase: pyrE (H3L94_01790).
(6) Orotidine 5'-phosphate <=> UMP. Orotidine 5'-phosphate <=> UMP + CO2 (R00965, EC 4.1.1.23). Catalysed by orotidine-5'-phosphate decarboxylase: pyrF (H3L94_04825).

Glyoxylate cycle (module M00012, complete in this genome):
(1) Acetyl-CoA + Oxaloacetate <=> Citrate. Reaction R00351 (gltA), as in step 1 of module M00009.
(2) Citrate <=> cis-Aconitate. Reaction R01325 (acnB), as in step 2 of module M00009.
(3) cis-Aconitate <=> Isocitrate. Reaction R01900 (acnB), as in step 2 of module M00009.
(4) Isocitrate <=> Glyoxylate. Isocitrate <=> Succinate + Glyoxylate (R00479, EC 4.1.3.1). Catalysed by isocitrate/methylisocitrate lyase: H3L94_02435.
(5) Acetyl-CoA + Glyoxylate <=> (S)-Malate. (S)-Malate + CoA <=> Acetyl-CoA + H2O + Glyoxylate (R00472, EC 2.3.3.9). Catalysed by malate synthase: H3L94_01465.
(6) (S)-Malate <=> Oxaloacetate. Reaction R00342 (H3L94_06750), as in step 10 of module M00009.

Threonine biosynthesis, aspartate => homoserine => threonine (module M00018, complete in this genome):
(1) L-Aspartate <=> 4-Phospho-L-aspartate. Reaction R00480 (H3L94_05985), as in step 1 of module M00016.
(2) 4-Phospho-L-aspartate <=> L-Aspartate 4-semialdehyde. Reaction R02291 (asd), as in step 2 of module M00016.
(3) L-Aspartate 4-semialdehyde <=> L-Homoserine. L-Homoserine + NAD+ <=> L-Aspartate 4-semialdehyde + NADH + H+ (R01773, EC 1.1.1.3). Catalysed by homoserine dehydrogenase: H3L94_05900. Alternatively: L-Homoserine + NADP+ <=> L-Aspartate 4-semialdehyde + NADPH + H+ (R01775, EC 1.1.1.3). Catalysed by homoserine dehydrogenase: H3L94_05900.
(4) L-Homoserine <=> O-Phospho-L-homoserine. ATP + L-Homoserine <=> ADP + O-Phospho-L-homoserine (R01771, EC 2.7.1.39). Catalysed by homoserine kinase type II: thrB (H3L94_09320).
(5) O-Phospho-L-homoserine <=> L-Threonine. O-Phospho-L-homoserine + H2O <=> L-Threonine + Orthophosphate (R01466, EC 4.2.3.1). Catalysed by threonine synthase: H3L94_05670.

Pyrimidine deoxyribonucleotide biosynthesis, UDP => dTTP (module M00938, complete in this genome):
(1) UDP <=> dUDP. Reaction R02018 (nrdA, nrdB), as in step 7 of module M00053.
(2) dUDP <=> dUTP. Reaction R02331 (ndk), as in step 8 of module M00053.
(3) dUTP <=> dUMP. dUTP + H2O <=> dUMP + Diphosphate (R02100, EC 3.6.1.23). Catalysed by dUTP diphosphatase: dut (H3L94_04700).
(4) dUMP <=> dTMP. dUMP + 5,10-Methylenetetrahydrofolate <=> Dihydrofolate + dTMP (R02101, EC 2.1.1.45). Catalysed by thymidylate synthase: H3L94_10990.
(5) dTMP <=> dTDP. ATP + dTMP <=> ADP + dTDP (R02094, EC 2.7.4.9). Catalysed by dTMP kinase: H3L94_07025.
(6) dTDP <=> dTTP. ATP + dTDP <=> ADP + dTTP (R02093, EC 2.7.4.6). Catalysed by nucleoside-diphosphate kinase: ndk.

Guanine ribonucleotide biosynthesis, IMP => GDP,GTP (module M00050, complete in this genome):
(1) IMP <=> Xanthosine 5'-phosphate. IMP + NAD+ + H2O <=> Xanthosine 5'-phosphate + NADH + H+ (R01130, EC 1.1.1.205). Catalysed by IMP dehydrogenase: guaB (H3L94_05410).
(2) Xanthosine 5'-phosphate <=> GMP. ATP + Xanthosine 5'-phosphate + Ammonia <=> AMP + Diphosphate + GMP (R01230, EC 6.3.5.2). Catalysed by GMP synthase (glutamine-hydrolysing): guaA (H3L94_05945). Alternatively: ATP + Xanthosine 5'-phosphate + L-Glutamine + H2O <=> AMP + Diphosphate + GMP + L-Glutamate (R01231, EC 6.3.5.2). Catalysed by GMP synthase (glutamine-hydrolysing): guaA.
(3) GMP <=> GDP. ATP + GMP <=> ADP + GDP (R00332, EC 2.7.4.8). Catalysed by guanylate kinase: gmk (H3L94_05565).
(4) GDP <=> GTP. ATP + GDP <=> ADP + GTP (R00330, EC 2.7.4.6). Catalysed by nucleoside-diphosphate kinase: ndk.

Pyrimidine ribonucleotide biosynthesis, UMP => UDP/UTP,CDP/CTP (module M00052, complete in this genome):
(1) UMP <=> UDP. ATP + UMP <=> ADP + UDP (R00158, EC 2.7.4.22). Catalysed by uridylate kinase: H3L94_00840.
(2) UDP <=> UTP. ATP + UDP <=> ADP + UTP (R00156, EC 2.7.4.6). Catalysed by nucleoside-diphosphate kinase: ndk.
(3) UTP <=> CTP. ATP + UTP + Ammonia <=> ADP + Orthophosphate + CTP (R00571, EC 6.3.4.2). Catalysed by CTP synthase: H3L94_05560. Alternatively: ATP + UTP + L-Glutamine + H2O <=> ADP + Orthophosphate + CTP + L-Glutamate (R00573, EC 6.3.4.2). Catalysed by CTP synthase: H3L94_05560.
(4) CTP <=> CDP. ATP + CDP <=> ADP + CTP (R00570, EC 2.7.4.6). Catalysed by nucleoside-diphosphate kinase: ndk.

ADP-LDmanHep biosynthesis, sedoheptulose-7P => ADP-LDmanHep (module M00064, complete in this genome):
(1) Sedoheptulose 7-phosphate <=> D-glycero-beta-D-manno-Heptose 7-phosphate (R05645, EC 5.3.1.28). Catalysed by D-sedoheptulose 7-phosphate isomerase: H3L94_02300.
(2) D-glycero-beta-D-manno-Heptose 7-phosphate <=> D-glycero-beta-D-manno-Heptose 1,7-bisphosphate. ATP + D-glycero-beta-D-manno-Heptose 7-phosphate <=> ADP + D-glycero-beta-D-manno-Heptose 1,7-bisphosphate (R05646, EC 2.7.1.167). Catalysed by D-glycero-beta-D-manno-heptose-7-phosphate kinase: rfaE1 (H3L94_05685).
(3) D-glycero-beta-D-manno-Heptose 1,7-bisphosphate <=> D-glycero-beta-D-manno-Heptose 1-phosphate. D-glycero-beta-D-manno-Heptose 1,7-bisphosphate + H2O <=> D-glycero-beta-D-manno-Heptose 1-phosphate + Orthophosphate (R05647, EC 3.1.3.82). Catalysed by D-glycero-D-manno-heptose 1,7-bisphosphate phosphatase: gmhB (H3L94_01055).
(4) D-glycero-beta-D-manno-Heptose 1-phosphate <=> ADP-D-glycero-beta-D-manno-heptose. ATP + D-glycero-beta-D-manno-Heptose 1-phosphate <=> Diphosphate + ADP-D-glycero-beta-D-manno-heptose (R05644, EC 2.7.7.70). Catalysed by D-glycero-beta-D-manno-heptose 1-phosphate adenylyltransferase: H3L94_00080.
(5) ADP-D-glycero-beta-D-manno-heptose <=> ADP-L-glycero-beta-D-manno-heptose (R05176, EC 5.1.3.20). Catalysed by ADP-L-glycero-D-manno-heptose 6-epimerase: rfaD (H3L94_08350).

Pentose phosphate pathway, non-oxidative phase, fructose-6P => ribose-5P (module M00007, complete in this genome):
(1) D-Fructose 6-phosphate + D-Glyceraldehyde 3-phosphate <=> D-Erythrose 4-phosphate + D-Xylulose 5-phosphate (R01067, EC 2.2.1.1). Catalysed by transketolase: tkt (H3L94_03860).
(2) D-Erythrose 4-phosphate + D-Fructose 6-phosphate <=> Sedoheptulose 7-phosphate + D-Glyceraldehyde 3-phosphate. Sedoheptulose 7-phosphate + D-Glyceraldehyde 3-phosphate <=> D-Erythrose 4-phosphate + D-Fructose 6-phosphate (R08575, EC 2.2.1.2). Catalysed by transaldolase: tal (H3L94_06735).
(3) Sedoheptulose 7-phosphate + D-Glyceraldehyde 3-phosphate <=> D-Ribose 5-phosphate + D-Xylulose 5-phosphate (R01641, EC 2.2.1.1). Catalysed by transketolase: tkt.
(4) D-Xylulose 5-phosphate <=> D-Ribulose 5-phosphate. D-Ribulose 5-phosphate <=> D-Xylulose 5-phosphate (R01529, EC 5.1.3.1). Catalysed by ribulose-phosphate 3-epimerase: rpe (H3L94_02175).
(5) D-Ribulose 5-phosphate <=> D-Ribose 5-phosphate. D-Ribose 5-phosphate <=> D-Ribulose 5-phosphate (R01056, EC 5.3.1.6). Catalysed by ribose 5-phosphate isomerase A: rpiA (H3L94_07655).

Coenzyme A biosynthesis, pantothenate => CoA (module M00120, complete in this genome):
(1) Pantothenate <=> D-4'-Phosphopantothenate. ATP + Pantothenate <=> ADP + D-4'-Phosphopantothenate (R03018, EC 2.7.1.33). Catalysed by biotin---[acetyl-CoA-carboxylase] ligase / type III pantothenate kinase: H3L94_00075.
(2) D-4'-Phosphopantothenate <=> (R)-4'-Phosphopantothenoyl-L-cysteine. CTP + D-4'-Phosphopantothenate + L-Cysteine <=> CMP + Diphosphate + (R)-4'-Phosphopantothenoyl-L-cysteine (R04231, EC 6.3.2.5). Catalysed by phosphopantothenoylcysteine decarboxylase / phosphopantothenate---cysteine ligase: coaBC (H3L94_07490).
(3) (R)-4'-Phosphopantothenoyl-L-cysteine <=> Pantetheine 4'-phosphate. (R)-4'-Phosphopantothenoyl-L-cysteine <=> Pantetheine 4'-phosphate + CO2 (R03269, EC 4.1.1.36). Catalysed by phosphopantothenoylcysteine decarboxylase / phosphopantothenate---cysteine ligase: coaBC.
(4) Pantetheine 4'-phosphate <=> Dephospho-CoA. ATP + Pantetheine 4'-phosphate <=> Diphosphate + Dephospho-CoA (R03035, EC 2.7.7.3). Catalysed by pantetheine-phosphate adenylyltransferase: coaD (H3L94_11315).
(5) Dephospho-CoA <=> CoA. ATP + Dephospho-CoA <=> ADP + CoA (R00130, EC 2.7.1.24). Catalysed by dephospho-CoA kinase: H3L94_01495.

Biotin biosynthesis, pimeloyl-ACP/CoA => biotin (module M00123, complete in this genome):
(1) Pimeloyl-[acyl-carrier protein] <=> 8-Amino-7-oxononanoate. Pimeloyl-[acyl-carrier protein] + L-Alanine <=> 8-Amino-7-oxononanoate + Acyl-carrier protein + CO2 (R10124, EC 2.3.1.47). Catalysed by 8-amino-7-oxononanoate synthase: H3L94_00650.
(2) New starting compound: Pimeloyl-CoA <=> 8-Amino-7-oxononanoate. Pimeloyl-CoA + L-Alanine <=> 8-Amino-7-oxononanoate + CoA + CO2 (R03210, EC 2.3.1.47). Catalysed by 8-amino-7-oxononanoate synthase: H3L94_00650.
(3) 8-Amino-7-oxononanoate <=> 7,8-Diaminononanoate. S-Adenosyl-L-methionine + 8-Amino-7-oxononanoate <=> S-Adenosyl-4-methylthio-2-oxobutanoate + 7,8-Diaminononanoate (R03231, EC 2.6.1.62). Catalysed by adenosylmethionine---8-amino-7-oxononanoate aminotransferase: bioA (H3L94_00645).
(4) 7,8-Diaminononanoate <=> Dethiobiotin. ATP + 7,8-Diaminononanoate + CO2 <=> ADP + Orthophosphate + Dethiobiotin (R03182, EC 6.3.3.3). Catalysed by dethiobiotin synthetase: bioD (H3L94_00660).
(5) Dethiobiotin <=> Biotin. Dethiobiotin + Sulfur donor + 2 S-Adenosyl-L-methionine + 2 e- + 2 H+ <=> Biotin + 2 L-Methionine + 2 5'-Deoxyadenosine (R01078, EC 2.8.1.6). Catalysed by biotin synthase: bioB (H3L94_00490).

Molybdenum cofactor biosynthesis, GTP => molybdenum cofactor (module M00880, complete in this genome):
(1) GTP <=> (8S)-3',8-Cyclo-7,8-dihydroguanosine 5'-triphosphate. GTP + S-Adenosyl-L-methionine + Reduced acceptor <=> (8S)-3',8-Cyclo-7,8-dihydroguanosine 5'-triphosphate + 5'-Deoxyadenosine + L-Methionine + Acceptor (R09394, EC 4.1.99.22). Catalysed by GTP 3',8-cyclase: moaA (H3L94_05800).
(2) (8S)-3',8-Cyclo-7,8-dihydroguanosine 5'-triphosphate <=> Precursor Z. (8S)-3',8-Cyclo-7,8-dihydroguanosine 5'-triphosphate + H2O <=> Precursor Z + Diphosphate (R11372, EC 4.6.1.17). Catalysed by cyclic pyranopterin monophosphate synthase: moaC (H3L94_05810).
(3) Precursor Z <=> Molybdopterin. Precursor Z + 2 Thiocarboxy-[sulfur-carrier protein] <=> Molybdopterin + 2 Sulfur-carrier protein (R09395, EC 2.8.1.12). Catalysed by molybdopterin synthase catalytic subunit: H3L94_05820.
(4) Molybdopterin <=> Adenylated molybdopterin. ATP + Molybdopterin <=> Diphosphate + Adenylated molybdopterin (R09726, EC 2.7.7.75). Catalysed by molybdopterin adenylyltransferase: mog (H3L94_05890).
(5) Adenylated molybdopterin <=> Molybdoenzyme molybdenum cofactor. Adenylated molybdopterin + Molybdate <=> Molybdoenzyme molybdenum cofactor + AMP + H2O (R09735, EC 2.10.1.1). Catalysed by molybdopterin molybdotransferase: H3L94_05795.

Adenine ribonucleotide biosynthesis, IMP => ADP,ATP (module M00049, complete in this genome):
(1) IMP <=> N6-(1,2-Dicarboxyethyl)-AMP. GTP + IMP + L-Aspartate <=> GDP + Orthophosphate + N6-(1,2-Dicarboxyethyl)-AMP (R01135, EC 6.3.4.4). Catalysed by adenylosuccinate synthase: H3L94_05365.
(2) N6-(1,2-Dicarboxyethyl)-AMP <=> AMP. N6-(1,2-Dicarboxyethyl)-AMP <=> Fumarate + AMP (R01083, EC 4.3.2.2). Catalysed by adenylosuccinate lyase: purB.
(3) AMP <=> ADP. ATP + AMP <=> 2 ADP (R00127, EC 2.7.4.3). Catalysed by adenylate kinase: adk (H3L94_07935).
(4) ADP <=> ATP. ATP + NDP <=> ADP + Nucleoside triphosphate (R00331, EC 2.7.4.6). Catalysed by nucleoside-diphosphate kinase: ndk.

Polyamine biosynthesis, arginine => agmatine => putrescine => spermidine (module M00133, complete in this genome):
(1) L-Arginine <=> Agmatine. L-Arginine <=> Agmatine + CO2 (R00566, EC 4.1.1.19). Catalysed by arginine decarboxylase: H3L94_07660, speA (H3L94_11055).
(2) Agmatine <=> Putrescine. Agmatine + H2O <=> Putrescine + Urea (R01157, EC 3.5.3.11). Catalysed by agmatinase: speB (H3L94_05645).
(3) New starting compound: S-Adenosyl-L-methionine <=> S-Adenosylmethioninamine. S-Adenosyl-L-methionine + H+ <=> S-Adenosylmethioninamine + CO2 (R00178, EC 4.1.1.50). Catalysed by S-adenosylmethionine decarboxylase: speD (H3L94_01335).
(4) S-Adenosylmethioninamine + Putrescine <=> Spermidine. S-Adenosylmethioninamine + Putrescine <=> 5'-Methylthioadenosine + Spermidine (R01920, EC 2.5.1.16). Catalysed by spermidine synthase: H3L94_01930, H3L94_03645.

CMP-KDO biosynthesis, ribulose-5P => CMP-KDO (module M00063, complete in this genome):
(1) D-Ribulose 5-phosphate <=> D-Arabinose 5-phosphate. D-Arabinose 5-phosphate <=> D-Ribulose 5-phosphate (R01530, EC 5.3.1.13). Catalysed by arabinose-5-phosphate isomerase: H3L94_06740.
(2) D-Arabinose 5-phosphate <=> 3-Deoxy-D-manno-octulosonate 8-phosphate. 3-Deoxy-D-manno-octulosonate 8-phosphate + Orthophosphate <=> Phosphoenolpyruvate + D-Arabinose 5-phosphate + H2O (R03254, EC 2.5.1.55). Catalysed by 2-dehydro-3-deoxyphosphooctonate aldolase (KDO 8-P synthase): kdsA (H3L94_05375).
(3) 3-Deoxy-D-manno-octulosonate 8-phosphate <=> 3-Deoxy-D-manno-octulosonate. 3-Deoxy-D-manno-octulosonate 8-phosphate + H2O <=> 3-Deoxy-D-manno-octulosonate + Orthophosphate (R03350, EC 3.1.3.45). Catalysed by 3-deoxy-D-manno-octulosonate 8-phosphate phosphatase (KDO 8-P phosphatase): H3L94_10640.
(4) 3-Deoxy-D-manno-octulosonate <=> CMP-3-deoxy-D-manno-octulosonate. CTP + 3-Deoxy-D-manno-octulosonate <=> Diphosphate + CMP-3-deoxy-D-manno-octulosonate (R03351, EC 2.7.7.38). Catalysed by 3-deoxy-manno-octulosonate cytidylyltransferase (CMP-KDO synthetase): kdsB (H3L94_07345).

Glycine cleavage system (module M00621, complete in this genome):
(1) Glycine + Lipoylprotein <=> [Protein]-S8-aminomethyldihydrolipoyllysine + CO2 (R03425, EC 1.4.4.2). Catalysed by glycine cleavage system P protein (glycine dehydrogenase): gcvP (H3L94_00410).
(2) [Protein]-S8-aminomethyldihydrolipoyllysine + Tetrahydrofolate <=> Dihydrolipoylprotein + 5,10-Methylenetetrahydrofolate + Ammonia (R04125, EC 2.1.2.10). Catalysed by glycine cleavage system T protein (aminomethyltransferase): gcvT (H3L94_10945).
(3) Dihydrolipoylprotein <=> Lipoylprotein. Dihydrolipoylprotein + NAD+ <=> Lipoylprotein + NADH + H+ (R03815, EC 1.8.1.4). Catalysed by dihydrolipoyl dehydrogenase: H3L94_02350, lpdA.
(4) From the substrate of step 2: Glycine + Tetrahydrofolate <=> Ammonia + 5,10-Methylenetetrahydrofolate. Glycine + Tetrahydrofolate + NAD+ <=> 5,10-Methylenetetrahydrofolate + Ammonia + CO2 + NADH + H+ (R01221, EC 1.4.1.27). Catalysed by glycine cleavage system P protein (glycine dehydrogenase): gcvP; dihydrolipoyl dehydrogenase: H3L94_02350, lpdA; glycine cleavage system T protein (aminomethyltransferase): gcvT; glycine cleavage system H protein: gcvH (H3L94_10950).

Leucine biosynthesis, 2-oxoisovalerate => 2-oxoisocaproate (module M00432, complete in this genome):
(1) 3-Methyl-2-oxobutanoic acid + Acetyl-CoA <=> alpha-Isopropylmalate. alpha-Isopropylmalate + CoA <=> Acetyl-CoA + 3-Methyl-2-oxobutanoic acid + H2O (R01213, EC 2.3.3.13). Catalysed by 2-isopropylmalate synthase: H3L94_05360.
(2) alpha-Isopropylmalate => (2R,3S)-3-Isopropylmalate. alpha-Isopropylmalate <=> 2-Isopropylmaleate + H2O (R03968, EC 4.2.1.33). Catalysed by 3-isopropylmalate/(R)-2-methylmalate dehydratase large subunit: leuC (H3L94_07120); 3-isopropylmalate/(R)-2-methylmalate dehydratase small subunit: leuD (H3L94_07110). Then: (2R,3S)-3-Isopropylmalate <=> 2-Isopropylmaleate + H2O (R04001, EC 4.2.1.33). Catalysed by 3-isopropylmalate/(R)-2-methylmalate dehydratase large subunit: leuC; 3-isopropylmalate/(R)-2-methylmalate dehydratase small subunit: leuD.
(3) (2R,3S)-3-Isopropylmalate <=> 4-Methyl-2-oxopentanoate. (2R,3S)-3-Isopropylmalate + NAD+ <=> (2S)-2-Isopropyl-3-oxosuccinate + NADH + H+ (R04426, EC 1.1.1.85). Catalysed by 3-isopropylmalate dehydrogenase: leuB (H3L94_04795). Then: 4-Methyl-2-oxopentanoate + CO2 <=> (2S)-2-Isopropyl-3-oxosuccinate (R01652). Non-enzymatic.

Fatty acid biosynthesis, initiation (module M00082, complete in this genome):
(1) Acetyl-CoA <=> Malonyl-CoA. ATP + Acetyl-CoA + HCO3- <=> ADP + Orthophosphate + Malonyl-CoA (R00742, EC 6.4.1.2). Catalysed by acetyl-CoA carboxylase, biotin carboxylase subunit: accC (H3L94_01165); acetyl-CoA carboxylase carboxyl transferase subunit alpha: H3L94_04140; acetyl-CoA carboxylase carboxyl transferase subunit beta: H3L94_07090; acetyl-CoA carboxylase biotin carboxyl carrier protein: H3L94_01155.
(2) Malonyl-CoA <=> Malonyl-[acyl-carrier protein]. Malonyl-CoA + Acyl-carrier protein <=> CoA + Malonyl-[acyl-carrier protein] (R01626, EC 2.3.1.39). Catalysed by [acyl-carrier-protein] S-malonyltransferase: fabD (H3L94_08475).
(3) From the substrate of step 1: Acetyl-CoA <=> Acetyl-[acyl-carrier protein]. Reaction R01624. No gene is listed for this step.
(4) Acetyl-[acyl-carrier protein] + Malonyl-[acyl-carrier protein] <=> Acetoacetyl-[acp]. Reaction R04355 (H3L94_02530, H3L94_06985, fabF, H3L94_04085), as in step 1 of module M00083.
- Alternative to steps 3-4: Acetyl-CoA + Malonyl-[acyl-carrier protein] <=> Acetoacetyl-[acp]. Acetyl-CoA + Malonyl-[acyl-carrier protein] <=> Acetoacetyl-[acp] + CoA + CO2 (R10707, EC 2.3.1.180). Catalysed by 3-oxoacyl-[acyl-carrier-protein] synthase III: H3L94_02565, H3L94_09865.

dTDP-L-Rha biosynthesis, Glc-1P => dTDP-L-Rha (module M00793, complete in this genome):
(1) D-Glucose 1-phosphate <=> dTDP-glucose. dTTP + D-Glucose 1-phosphate <=> Diphosphate + dTDP-glucose (R02328, EC 2.7.7.24). Catalysed by glucose-1-phosphate thymidylyltransferase: rfbA (H3L94_01070).
(2) dTDP-glucose <=> dTDP-4-oxo-6-deoxy-D-glucose. dTDP-glucose <=> dTDP-4-oxo-6-deoxy-D-glucose + H2O (R06513, EC 4.2.1.46). Catalysed by dTDP-glucose 4,6-dehydratase: rfbB (H3L94_01080).
(3) dTDP-4-oxo-6-deoxy-D-glucose <=> dTDP-4-dehydro-beta-L-rhamnose (R06514, EC 5.1.3.13). Catalysed by dTDP-4-dehydrorhamnose 3,5-epimerase: rfbC (H3L94_01065).
(4) dTDP-4-dehydro-beta-L-rhamnose <=> dTDP-L-rhamnose. dTDP-L-rhamnose + NADP+ <=> dTDP-4-dehydro-beta-L-rhamnose + NADPH + H+ (R02777, EC 1.1.1.133). Catalysed by dTDP-4-dehydrorhamnose reductase: rfbD (H3L94_06040).

Lipoic acid biosynthesis, plants and bacteria, octanoyl-ACP => dihydrolipoyl-E2/H (module M00881, complete in this genome):
(1) Octanoyl-[acp] <=> [Lipoyl-carrier protein E2]-N6-octanoyl-L-lysine. Octanoyl-[acp] + Lipoyl-carrier protein E2 <=> [Lipoyl-carrier protein E2]-N6-octanoyl-L-lysine + Acyl-carrier protein (R12427, EC 2.3.1.181). Catalysed by lipoyl(octanoyl) transferase: lipB (H3L94_07320).
